One subsystem of Diaphorobacter-nitroreducens (paromita98/RECONSTRUCTION-OF-GENOME-SCALE-METABOLIC-MODEL), a genome-scale metabolic model of Diaphorobacter nitroreducens: 3 reactions and 4 genes.

- H+ + Malonyl-CoA → CO2 + Acetyl-CoA in the cytosol. malonyl-CoA carboxy-lyase (acetyl-CoA-forming) (EC 4.1.1.9), encoded by NZ_CP016278_1_133138_134355. KEGG R00233; MetaNetX MNXR101412.
- Methylmalonyl-CoA → CO2 + Propionyl-CoA in the cytosol. Methylmalonyl-CoA carboxy-lyase (EC 4.1.1.9), encoded by NZ_CP016278_1_133138_134355. KEGG R05373; MetaNetX MNXR109524.
- H+ + L-methylmalonyl-CoA → CO2 + Propionyl-CoA in the cytosol. methylmalonyl-CoA carboxy-lyase (EC 4.1.1.9), encoded by NZ_CP016278_1_1070731_1069202 or NZ_CP016278_1_133138_134355 or NZ_CP016278_1_3333380_3331869 or NZ_CP016278_1_3746194_3747792.

Genes: NZ_CP016278_1_133138_134355, NZ_CP016278_1_1070731_1069202, NZ_CP016278_1_3333380_3331869, NZ_CP016278_1_3746194_3747792

Subsystem: tetracenomycin C biosynthesis